Biosynthesis of nucleotide sugars - Polynucleobacter duraquae
KEGG pathway pdq01250
Organism: Polynucleobacter duraquae (Prokaryotes > Bacteria > Betaproteobacteria > Polynucleobacter)
Derived from the reference map by orthology, which does not show that the pathway is active here.
Class: Pathway map

[UDP-MurNAc biosynthesis, Fru-6P => UDP-MurNAc (module M00995, complete in this genome)]
(1) D-Fructose 6-phosphate => D-Glucosamine 6-phosphate. L-Glutamine + D-Fructose 6-phosphate <=> L-Glutamate + D-Glucosamine 6-phosphate (R00768, EC 2.6.1.16). Catalysed by glutamine---fructose-6-phosphate transaminase (isomerizing): CL55_00019760.
(2) D-Glucosamine 6-phosphate => alpha-D-Glucosamine 1-phosphate. alpha-D-Glucosamine 1-phosphate <=> D-Glucosamine 6-phosphate (R02060, EC 5.4.2.10). Catalysed by phosphoglucosamine mutase: CL55_00007910.
(3) alpha-D-Glucosamine 1-phosphate => N-Acetyl-alpha-D-glucosamine 1-phosphate. Acetyl-CoA + alpha-D-Glucosamine 1-phosphate <=> CoA + N-Acetyl-alpha-D-glucosamine 1-phosphate (R05332, EC 2.3.1.157). Catalysed by bifunctional UDP-N-acetylglucosamine pyrophosphorylase / glucosamine-1-phosphate N-acetyltransferase: CL55_00019770.
(4) N-Acetyl-alpha-D-glucosamine 1-phosphate => UDP-N-acetyl-alpha-D-glucosamine. UTP + N-Acetyl-alpha-D-glucosamine 1-phosphate <=> Diphosphate + UDP-N-acetyl-alpha-D-glucosamine (R00416, EC 2.7.7.23). Catalysed by bifunctional UDP-N-acetylglucosamine pyrophosphorylase / glucosamine-1-phosphate N-acetyltransferase: CL55_00019770.
(5) UDP-N-acetyl-alpha-D-glucosamine => UDP-N-acetyl-3-(1-carboxyvinyl)-D-glucosamine. Phosphoenolpyruvate + UDP-N-acetyl-alpha-D-glucosamine <=> UDP-N-acetyl-3-(1-carboxyvinyl)-D-glucosamine + Orthophosphate (R00660, EC 2.5.1.7). Catalysed by UDP-N-acetylglucosamine 1-carboxyvinyltransferase: CL55_00001030.
(6) UDP-N-acetyl-3-(1-carboxyvinyl)-D-glucosamine => UDP-N-acetylmuramate. UDP-N-acetylmuramate + NAD+ <=> UDP-N-acetyl-3-(1-carboxyvinyl)-D-glucosamine + NADH + H+ (R03191, EC 1.3.1.98). Catalysed by UDP-N-acetylmuramate dehydrogenase: CL55_00002990. Alternatively: UDP-N-acetylmuramate + NADP+ <=> UDP-N-acetyl-3-(1-carboxyvinyl)-D-glucosamine + NADPH + H+ (R03192, EC 1.3.1.98). Catalysed by UDP-N-acetylmuramate dehydrogenase: CL55_00002990.

[ADP-LDmanHep biosynthesis, sedoheptulose-7P => ADP-LDmanHep (module M00064, complete in this genome)]
(1) Sedoheptulose 7-phosphate <=> D-glycero-beta-D-manno-Heptose 7-phosphate (R05645, EC 5.3.1.28). Catalysed by D-sedoheptulose 7-phosphate isomerase: CL55_00000320.
(2) D-glycero-beta-D-manno-Heptose 7-phosphate => D-glycero-beta-D-manno-Heptose 1,7-bisphosphate. ATP + D-glycero-beta-D-manno-Heptose 7-phosphate <=> ADP + D-glycero-beta-D-manno-Heptose 1,7-bisphosphate (R05646, EC 2.7.1.167). Catalysed by D-glycero-beta-D-manno-heptose-7-phosphate kinase: CL55_00015750.
(3) D-glycero-beta-D-manno-Heptose 1,7-bisphosphate => D-glycero-beta-D-manno-Heptose 1-phosphate. D-glycero-beta-D-manno-Heptose 1,7-bisphosphate + H2O <=> D-glycero-beta-D-manno-Heptose 1-phosphate + Orthophosphate (R05647, EC 3.1.3.82). Catalysed by D-glycero-D-manno-heptose 1,7-bisphosphate phosphatase: CL55_00018500.
(4) D-glycero-beta-D-manno-Heptose 1-phosphate => ADP-D-glycero-beta-D-manno-heptose. ATP + D-glycero-beta-D-manno-Heptose 1-phosphate <=> Diphosphate + ADP-D-glycero-beta-D-manno-heptose (R05644, EC 2.7.7.70). Catalysed by D-glycero-beta-D-manno-heptose 1-phosphate adenylyltransferase: CL55_00019540.
(5) ADP-D-glycero-beta-D-manno-heptose <=> ADP-L-glycero-beta-D-manno-heptose (R05176, EC 5.1.3.20). Catalysed by ADP-L-glycero-D-manno-heptose 6-epimerase: CL55_00015740.

[CMP-KDO biosynthesis, ribulose-5P => CMP-KDO (module M00063, complete in this genome)]
(1) D-Ribulose 5-phosphate => D-Arabinose 5-phosphate. D-Arabinose 5-phosphate <=> D-Ribulose 5-phosphate (R01530, EC 5.3.1.13). Catalysed by arabinose-5-phosphate isomerase: CL55_00018920.
(2) D-Arabinose 5-phosphate => 3-Deoxy-D-manno-octulosonate 8-phosphate. 3-Deoxy-D-manno-octulosonate 8-phosphate + Orthophosphate <=> Phosphoenolpyruvate + D-Arabinose 5-phosphate + H2O (R03254, EC 2.5.1.55). Catalysed by 2-dehydro-3-deoxyphosphooctonate aldolase (KDO 8-P synthase): CL55_00010490.
(3) 3-Deoxy-D-manno-octulosonate 8-phosphate => 3-Deoxy-D-manno-octulosonate. 3-Deoxy-D-manno-octulosonate 8-phosphate + H2O <=> 3-Deoxy-D-manno-octulosonate + Orthophosphate (R03350, EC 3.1.3.45). Catalysed by 3-deoxy-D-manno-octulosonate 8-phosphate phosphatase (KDO 8-P phosphatase): CL55_00018930.
(4) 3-Deoxy-D-manno-octulosonate => CMP-3-deoxy-D-manno-octulosonate. CTP + 3-Deoxy-D-manno-octulosonate <=> Diphosphate + CMP-3-deoxy-D-manno-octulosonate (R03351, EC 2.7.7.38). Catalysed by 3-deoxy-manno-octulosonate cytidylyltransferase (CMP-KDO synthetase): CL55_00002930.

[dTDP-L-Rha biosynthesis, Glc-1P => dTDP-L-Rha (module M00793, complete in this genome)]
(1) D-Glucose 1-phosphate => dTDP-glucose. dTTP + D-Glucose 1-phosphate <=> Diphosphate + dTDP-glucose (R02328, EC 2.7.7.24). Catalysed by glucose-1-phosphate thymidylyltransferase: CL55_00002640.
(2) dTDP-glucose => dTDP-4-oxo-6-deoxy-D-glucose. dTDP-glucose <=> dTDP-4-oxo-6-deoxy-D-glucose + H2O (R06513, EC 4.2.1.46). Catalysed by dTDP-glucose 4,6-dehydratase: CL55_00002620.
(3) dTDP-4-oxo-6-deoxy-D-glucose <=> dTDP-4-dehydro-beta-L-rhamnose (R06514, EC 5.1.3.13). Catalysed by dTDP-4-dehydrorhamnose 3,5-epimerase: CL55_00002650.
(4) dTDP-4-dehydro-beta-L-rhamnose => dTDP-L-rhamnose. dTDP-L-rhamnose + NADP+ <=> dTDP-4-dehydro-beta-L-rhamnose + NADPH + H+ (R02777, EC 1.1.1.133). Catalysed by dTDP-4-dehydrorhamnose reductase: CL55_00002630, CL55_00003330.

[UDP-L-FucNAc biosynthesis, UDP-GlcNAc => UDP-L-FucNAc (module M00923, complete in this genome)]
(1) UDP-N-acetyl-alpha-D-glucosamine => UDP-2-acetamido-2,6-dideoxy-beta-L-arabino-hexos-4-ulose. UDP-N-acetyl-alpha-D-glucosamine <=> UDP-2-acetamido-2,6-dideoxy-beta-L-arabino-hexos-4-ulose + H2O (R09697, EC 4.2.1.115). Catalysed by UDP-N-acetylglucosamine 4,6-dehydratase: CL55_00003250.
(2) UDP-2-acetamido-2,6-dideoxy-beta-L-arabino-hexos-4-ulose <=> UDP-2-acetamido-2,6-dideoxy-beta-L-lyxo-4-hexulose (R12553, EC 1.1.1.367). Catalysed by UDP-2-acetamido-2,6-beta-L-arabino-hexul-4-ose reductase: CL55_00003260.
(3) UDP-2-acetamido-2,6-dideoxy-beta-L-lyxo-4-hexulose => UDP-2-acetamido-2,6-dideoxy-beta-L-talose. UDP-2-acetamido-2,6-dideoxy-beta-L-lyxo-4-hexulose + NADPH + H+ <=> UDP-2-acetamido-2,6-dideoxy-beta-L-talose + NADP+ (R12552, EC 1.1.1.367). Catalysed by UDP-2-acetamido-2,6-beta-L-arabino-hexul-4-ose reductase: CL55_00003260.
(4) UDP-2-acetamido-2,6-dideoxy-beta-L-talose <=> UDP-N-acetyl-beta-L-fucosamine (R10676, EC 5.1.3.28). Catalysed by UDP-N-acetyl-L-fucosamine synthase: CL55_00003320.

[UDP-MurNAc biosynthesis, anhMurNAc => UDP-MurNAc (module M00996, complete in this genome)]
(1) 1,6-Anhydro-N-acetyl-beta-muramate => N-Acetylmuramic acid 6-phosphate. ATP + 1,6-Anhydro-N-acetyl-beta-muramate + H2O <=> ADP + N-Acetylmuramic acid 6-phosphate (R12755, EC 2.7.1.170). Catalysed by anhydro-N-acetylmuramic acid kinase: CL55_00018670.
(2) N-Acetylmuramic acid 6-phosphate => N-Acetylmuramate. N-Acetylmuramic acid 6-phosphate + H2O <=> N-Acetylmuramate + Orthophosphate (R11785, EC 3.1.3.105). Catalysed by N-acetyl-D-muramate 6-phosphate phosphatase: CL55_00015890.
(3) N-Acetylmuramate => N-Acetylmuramic acid alpha-1-phosphate. N-Acetylmuramate + ATP <=> N-Acetylmuramic acid alpha-1-phosphate + ADP (R11024, EC 2.7.1.221). Catalysed by N-acetylmuramate 1-kinase: CL55_00018560.
(4) N-Acetylmuramic acid alpha-1-phosphate => UDP-N-acetylmuramate. N-Acetylmuramic acid alpha-1-phosphate + UTP <=> UDP-N-acetylmuramate + Diphosphate (R11025, EC 2.7.7.99). Catalysed by N-acetyl-alpha-D-muramate 1-phosphate uridylyltransferase: CL55_00018570.

[GDP-Man biosynthesis, Fru-6P => GDP-Man (module M01000, complete in this genome)]
(1) D-Fructose 6-phosphate <=> D-Mannose 6-phosphate. D-Mannose 6-phosphate <=> D-Fructose 6-phosphate (R00772, EC 5.3.1.8). Catalysed by mannose-1-phosphate guanylyltransferase / mannose-6-phosphate isomerase: CL55_00003090.
(2) D-Mannose 6-phosphate <=> D-Mannose 1-phosphate (R01818, EC 5.4.2.8). Catalysed by phosphomannomutase / phosphoglucomutase: CL55_00007120.
(3) D-Mannose 1-phosphate => GDP-mannose. GTP + D-Mannose 1-phosphate <=> Diphosphate + GDP-mannose (R00885, EC 2.7.7.13). Catalysed by mannose-1-phosphate guanylyltransferase / mannose-6-phosphate isomerase: CL55_00003090.

[GDP-L-Fuc biosynthesis, GDP-Man => GDP-L-Fuc (module M01016, complete in this genome)]
(1) GDP-mannose => GDP-4-dehydro-6-deoxy-D-mannose. GDP-mannose <=> GDP-4-dehydro-6-deoxy-D-mannose + H2O (R00888, EC 4.2.1.47). Catalysed by GDPmannose 4,6-dehydratase: CL55_00002910, CL55_00003080, CL55_00003100.
(2) GDP-4-dehydro-6-deoxy-D-mannose => GDP-L-fucose. GDP-L-fucose + NADP+ <=> GDP-4-dehydro-6-deoxy-D-mannose + NADPH + H+ (R05692, EC 1.1.1.271). Catalysed by GDP-L-fucose synthase: CL55_00003180.

[CDP-Tyv biosynthesis, Glc-1P => CDP-Par => CDP-Tyv (module M01029, partly present)]
(1) D-Glucose 1-phosphate => CDP-glucose. CTP + D-Glucose 1-phosphate <=> Diphosphate + CDP-glucose (R00956, EC 2.7.7.33). Catalysed by glucose-1-phosphate cytidylyltransferase: CL55_00008910.
(2) CDP-glucose => CDP-4-dehydro-6-deoxy-D-glucose. CDP-glucose <=> CDP-4-dehydro-6-deoxy-D-glucose + H2O (R02426, EC 4.2.1.45). Catalysed by CDP-glucose 4,6-dehydratase: CL55_00008920.
(3) CDP-4-dehydro-6-deoxy-D-glucose => CDP-4-dehydro-3,6-dideoxy-D-glucose. CDP-4-dehydro-3,6-dideoxy-D-glucose + NAD+ + H2O <=> CDP-4-dehydro-6-deoxy-D-glucose + NADH + H+ (R03391, EC 1.17.1.1). Catalysed by CDP-4-dehydro-6-deoxyglucose reductase, E3: CL55_00017190; CDP-4-dehydro-6-deoxyglucose reductase, E1: CL55_00008930. Alternatively: CDP-4-dehydro-3,6-dideoxy-D-glucose + NADP+ + H2O <=> CDP-4-dehydro-6-deoxy-D-glucose + NADPH + H+ (R03392, EC 1.17.1.1). Catalysed by CDP-4-dehydro-6-deoxyglucose reductase, E3: CL55_00017190; CDP-4-dehydro-6-deoxyglucose reductase, E1: CL55_00008930.
(4) CDP-4-dehydro-3,6-dideoxy-D-glucose => CDP-3,6-dideoxy-D-glucose. Reaction R04265. No gene is listed for this step.
(5) CDP-3,6-dideoxy-D-glucose => CDP-3,6-dideoxy-D-mannose. Reaction R04266. No gene is listed for this step.

[UDP-Glc biosynthesis, Glc => UDP-Glc (module M00549, partly present)]
(1) alpha-D-Glucose => alpha-D-Glucose 6-phosphate. Reaction R01786 or R02189. No gene is listed for this step.
(2) alpha-D-Glucose 6-phosphate => D-Glucose 1-phosphate. D-Glucose 1-phosphate <=> alpha-D-Glucose 6-phosphate (R00959, EC 5.4.2.2). Catalysed by phosphomannomutase / phosphoglucomutase: CL55_00007120.
(3) D-Glucose 1-phosphate => UDP-glucose. UTP + D-Glucose 1-phosphate <=> Diphosphate + UDP-glucose (R00289, EC 2.7.7.9). Catalysed by UTP--glucose-1-phosphate uridylyltransferase: CL55_00017120.

[GDP-DDmanHep biosynthesis, sedoheptulose-7P => GDP-DDmanHep (module M01028, partly present)]
(1) Sedoheptulose 7-phosphate <=> D-glycero-alpha-D-manno-Heptose 7-phosphate (R09769, EC 5.3.1.28). Catalysed by D-sedoheptulose 7-phosphate isomerase: CL55_00000320.
(2) D-glycero-alpha-D-manno-Heptose 7-phosphate => D-glycero-alpha-D-manno-Heptose 1,7-bisphosphate. Reaction R09770. No gene is listed for this step.
(3) D-glycero-alpha-D-manno-Heptose 1,7-bisphosphate => D-glycero-alpha-D-manno-Heptose 1-phosphate. D-glycero-alpha-D-manno-Heptose 1,7-bisphosphate + H2O <=> D-glycero-alpha-D-manno-Heptose 1-phosphate + Orthophosphate (R09771, EC 3.1.3.83). Catalysed by D-glycero-D-manno-heptose 1,7-bisphosphate phosphatase: CL55_00018500.
(4) D-glycero-alpha-D-manno-Heptose 1-phosphate => GDP-D-glycero-alpha-D-manno-heptose. Reaction R09772. No gene is listed for this step.

[Further reactions]
* UDP-glucose => UDP-glucuronate. UDP-glucose + H2O + 2 NAD+ <=> UDP-glucuronate + 2 NADH + 2 H+ (R00286, EC 1.1.1.22). Catalysed by UDPglucose 6-dehydrogenase: CL55_00015760.
* UDP-glucose <=> UDP-alpha-D-galactose (R00291, EC 5.1.3.2). Catalysed by UDP-glucose 4-epimerase: CL55_00002570.
* alpha-D-Glucose 6-phosphate <=> D-Fructose 6-phosphate (R13199, EC 5.3.1.9). Catalysed by glucose-6-phosphate isomerase: CL55_00007130.
* N-Acetyl-D-glucosamine => N-Acetyl-alpha-D-glucosamine 1-phosphate. N-Acetyl-D-glucosamine + ATP <=> N-Acetyl-alpha-D-glucosamine 1-phosphate + ADP (R08968, EC 2.7.1.162, 2.7.1.-). Catalysed by N-acetylmuramate 1-kinase: CL55_00018560.

[Modules complete in this genome]
* CMP-KDO biosynthesis, ribulose-5P => CMP-KDO (M00063)
* ADP-LDmanHep biosynthesis, sedoheptulose-7P => ADP-LDmanHep (M00064)
* dTDP-L-Rha biosynthesis, Glc-1P => dTDP-L-Rha (M00793)
* UDP-L-FucNAc biosynthesis, UDP-GlcNAc => UDP-L-FucNAc (M00923)
* UDP-GlcNAc biosynthesis, prokaryotes, Fru-6P => UDP-GlcNAc (M00909)
* UDP-MurNAc biosynthesis, Fru-6P => UDP-MurNAc (M00995)
* GDP-L-Fuc biosynthesis, GDP-Man => GDP-L-Fuc (M01016)
* UDP-MurNAc biosynthesis, anhMurNAc => UDP-MurNAc (M00996)
* GDP-Man biosynthesis, Fru-6P => GDP-Man (M01000)
